One subsystem of output (mishakula-group/BioEMMA_article), a genome-scale metabolic model of an organism or community that the file does not name: 6 reactions and 4 genes.

- H2O + S-Formylglutathione => H+ + GSH + Formate in the cytosol. S-Formylglutathione hydrolase (EC 3.1.2.12), encoded by BJKHBEAE_02628 or BJKHBEAE_03369. KEGG R00527; MetaNetX MNXR104357.
- GSH + Formaldehyde <=> S-(Hydroxymethyl)glutathione in the cytosol. S-(hydroxymethyl)glutathione synthase (EC 4.4.1.22), no gene assigned. KEGG R06982; MetaNetX MNXR99239.
- NAD + S-(Hydroxymethyl)glutathione => H+ + NADH + S-Formylglutathione in the cytosol. S-(hydroxymethyl)glutathione dehydrogenase (EC 1.1.1.284), encoded by BJKHBEAE_03171 or BJKHBEAE_03370. KEGG R06983; MetaNetX MNXR99237.
- NAD + GSH + Formaldehyde <=> H+ + NADH + S-Formylglutathione in the cytosol. NAD-linked formaldehyde dehydrogenase (EC 1.1.1.284), encoded by BJKHBEAE_03171 or BJKHBEAE_03370.
- NADP + S-(Hydroxymethyl)glutathione => H+ + NADPH + S-Formylglutathione in the cytosol. S-(hydroxymethyl)glutathione:NADP+ oxidoreductase (EC 1.1.1.284), encoded by BJKHBEAE_03171 or BJKHBEAE_03370. KEGG R07140; MetaNetX MNXR110840.
- GSH + Formaldehyde <=> hydroxymethylglutathione in the cytosol. formaldehyde glutathione ligase (spontaneous) (EC 4.4.1.22), no gene assigned. KEGG R06982; MetaNetX MNXR99239.

Genes: BJKHBEAE_02628, BJKHBEAE_03369, BJKHBEAE_03171, BJKHBEAE_03370

Subsystem: formaldehyde oxidation II (glutathione-dependent)